cl2-3c_transposed_filled_constrained (YahyaFarooqi/AntiGEM): Arginine and proline metabolism
Organism: Bacillus subtilis subsp. subtilis str. 168
11 reactions and 16 genes.
The model file names no subsystems; reactions are grouped by the subsystem or pathway that their identifiers have in BiGG, VMH, KEGG or MetaCyc, so a group may be only a fragment of its pathway.

1. Acetylglutamate kinase, EC 2.7.2.8
   N-Acetyl-L-glutamate + ATP → N-Acetyl-L-glutamyl 5-phosphate + ADP  (cytosol)
   Genes: argB [BSU11210]
   Rhea 14632, 14631; KEGG R02649; MetaNetX MNXR95256

2. N-acetyl-g-glutamyl-phosphate reductase, EC 1.2.1.38
   N-Acetyl-L-glutamyl 5-phosphate + H+ + Nicotinamide adenine dinucleotide phosphate - reduced → N-Acetyl-L-glutamate 5-semialdehyde + Nicotinamide adenine dinucleotide phosphate + Phosphate  (cytosol)
   Genes: argC [BSU11190]
   Rhea 21590, 21591; KEGG R03443; MetaNetX MNXR95530

3. Acetylornithine transaminase, EC 2.6.1.11
   N-Acetyl-L-glutamate 5-semialdehyde + L-Glutamate → N2-Acetyl-L-ornithine + 2-Oxoglutarate  (cytosol)
   Genes: argD [BSU11220]
   Rhea 18051, 18050; KEGG R02283; MetaNetX MNXR95388

4. Argininosuccinate synthase, EC 6.3.4.5
   L-Aspartate + ATP + L-Citrulline → AMP + N(omega)-(L-Arginino)succinate + H+ + Diphosphate  (cytosol)
   Genes: argG [BSU29450]
   Rhea 10933, 10935; KEGG R01954; MetaNetX MNXR138060

5. Argininosuccinate lyase, EC 4.3.2.1
   N(omega)-(L-Arginino)succinate → L-Arginine + Fumarate  (cytosol)
   Genes: argH [BSU29440]
   Rhea 24021, 24020; KEGG R01086; MetaNetX MNXR138059

6. Carbamoyl-phosphate synthase (glutamine-hydrolysing), EC 6.3.5.5
   2 ATP + L-Glutamine + H2O + Bicarbonate → 2 ADP + Carbamoyl phosphate + L-Glutamate + 2 H+ + Phosphate  (cytosol)
   Genes: (carA [BSU11230] and carB [BSU11240]) or (pyrAA [BSU15510] and pyrAB [BSU15520])
   Rhea 18635, 18633; KEGG R00575; MetaNetX MNXR96485

7. Glutamate 5-kinase, EC 2.7.2.11
   ATP + L-Glutamate → ADP + L-Glutamate 5-phosphate  (cytosol)
   Genes: proB [BSU13120] or proJ [BSU18470]
   Rhea 14878, 14880; KEGG R00239; MetaNetX MNXR100277

8. Glutamate-5-semialdehyde dehydrogenase, EC 1.2.1.41
   L-Glutamate 5-phosphate + H+ + Nicotinamide adenine dinucleotide phosphate - reduced → L-Glutamate 5-semialdehyde + Nicotinamide adenine dinucleotide phosphate + Phosphate  (cytosol)
   Genes: proA [BSU13130]
   Rhea 19541, 19543; KEGG R03313; MetaNetX MNXR99896

9. L-glutamate 5-semialdehyde dehydratase (spontaneous)
   L-Glutamate 5-semialdehyde → 1-Pyrroline-5-carboxylate + H2O + H+  (cytosol)
   Rhea 28237, 28234; KEGG R03314; MetaNetX MNXR99897

10. Pyrroline-5-carboxylate reductase, EC 1.5.1.2
   1-Pyrroline-5-carboxylate + 2 H+ + Nicotinamide adenine dinucleotide phosphate - reduced → Nicotinamide adenine dinucleotide phosphate + L-Proline  (cytosol)
   Genes: proCC [BSU12910] or proH [BSU18480] or proI [BSU23800]
   Rhea 14111, 14112; KEGG R01251; MetaNetX MNXR102302

11. Proline oxidase  L proline  NAD, EC 1.5.1.2, 1.5.99.8
   Nicotinamide adenine dinucleotide + L-Proline → 1-Pyrroline-5-carboxylate + 2 H+ + Nicotinamide adenine dinucleotide - reduced  (cytosol)
   Genes: putB [BSU03200]
   Rhea 14106, 14105; KEGG R01248; MetaNetX MNXR102303